One subsystem of 469618.10 (emmamglass/PATHGENN), a genome-scale metabolic model of Fusobacterium varium ATCC 27725: 23 reactions and 26 genes.
The model file names no subsystems; reactions are grouped by the subsystem or pathway that their identifiers have in BiGG, VMH, KEGG or MetaCyc, so a group may be only a fragment of its pathway.
The model names genes by KEGG entries, such as ful:C4N20_02325. These are probably homologs, not this organism's own genes.

- L-Serine + CDP-diacylglycerol <-> CMP + ps_BS + H+ in the cytosol. Cdp-Diacylglycerol:L-Serine 3-Phosphatidyltransferase (EC 2.7.8.8), encoded by ful:C4N20_02325.
- Ectoine + H2O <-> (2S)-2-acetamido-4-aminobutanoate in the cytosol. R09800 (EC 3.5.4.44), encoded by cfm:BJL90_04765.
- (2S)-2-acetamido-4-aminobutanoate + H2O <-> Acetate + L-2,4-Diaminobutyrate in the cytosol. N2-acetyl-L-2,4-diaminobutanoate amidohydrolase (EC 3.5.1.-, 3.5.1.125), encoded by mlo:mlr6093 or bprs:CK3_07620.
- L-Homoserine + ATP -> O-Phospho-L-homoserine + ADP + H+ in the cytosol. ATP:L-homoserine O-phosphotransferase (EC 2.7.1.39), encoded by fva:FV113G1_14670 or fva:FV113G1_16210.
- H2O + O-Phospho-L-homoserine -> Phosphate + L-Threonine in the cytosol. O-Phospho-L-homoserine phospho-lyase (adding water) (EC 4.2.3.1, 4.2.99.2), encoded by fva:FV113G1_16220.
- L-Threonine <-> Glycine + Acetaldehyde in the cytosol. Threonine Aldolase (EC 4.1.2.5), encoded by ful:C4N20_03180.
- L-Allothreonine <-> Glycine + Acetaldehyde in the cytosol. Rxn0-5234.M.Chlamyexp.L-Allo-Threonine (EC 4.1.2.48, 4.1.2.49, 4.1.2.5), encoded by ful:C4N20_03180.
- L-Serine + Tetrahydrofolate <-> H2O + Glycine + 5-10-Methylenetetrahydrofolate in the cytosol. 5,10-Methylenetetrahydrofolate:glycine hydroxymethyltransferase (EC 2.1.2.1), encoded by fva:FV113G1_26480.
- L-Glutamate + Glyoxalate <-> 2-Oxoglutarate + Glycine in the cytosol. Glycine Transaminase (EC 2.6.1.4, 2.6.1.44), encoded by pcl:Pcal_1612.
- Glyoxalate + L-Serine <-> Glycine + Hydroxypyruvate in the cytosol. Serine--Glyoxylate Aminotransferase (EC 2.6.1.45), encoded by pcl:Pcal_1612.
- NADP + Glycerate <-> Hydroxypyruvate + NADPH + H+ in the cytosol. D-Glycerate Dehydrogenase (EC 1.1.1.79, 1.1.1.81), encoded by halu:HUG12_08345.
- NAD + Glycerate <-> NADH + H+ + Hydroxypyruvate in the cytosol. D-Glycerate Dehydrogenase (EC 1.1.1.26, 1.1.1.29, 1.1.1.81), encoded by halu:HUG12_08345 or ful:C4N20_09855.
- Pyruvate + L-Serine <-> L-Alanine + Hydroxypyruvate in the cytosol. Serine--Pyruvate Aminotransferase (EC 2.6.1.51), encoded by pcl:Pcal_1612.
- L-Threonine -> NH3 + 2-Oxobutyrate in the cytosol. L-serine dehydratase (EC 4.3.1.19), encoded by fva:FV113G1_12600 or fva:FV113G1_18320.
- ATP + L-Aspartate <-> ADP + 4-Phospho-L-aspartate in the cytosol. Aspartate Kinase (EC 2.7.2.4), encoded by ful:C4N20_04155 or fva:FV113G1_16240 or fva:FV113G1_08700.
- 4-Phospho-L-aspartate + NADPH + H+ <-> L-Aspartate4-semialdehyde + NADP + Phosphate in the cytosol. Aspartate-Semialdehyde Dehydrogenase (EC 1.2.1.11), encoded by ful:C4N20_04150 or kci:CKCE_0405 or fva:FV113G1_16250.
- NAD + L-Homoserine <-> NADH + H+ + L-Aspartate4-semialdehyde in the cytosol. Homoserine Dehydrogenase (EC 1.1.1.3), encoded by fva:FV113G1_16230.
- NADP + L-Homoserine <-> NADPH + H+ + L-Aspartate4-semialdehyde in the cytosol. Homoserine Dehydrogenase (EC 1.1.1.3), encoded by fva:FV113G1_16230.
- D-Serine -> NH3 + Pyruvate in the cytosol. D-Serine Ammonia-Lyase (EC 4.3.1.18), encoded by fva:FV113G1_12790 or vsh:BSZ05_20300.
- L-Serine -> NH3 + Pyruvate in the cytosol. L-Serine Ammonia-Lyase (EC 4.2.1.13, 4.3.1.17, 4.3.1.19), encoded by fva:FV113G1_00120 or fva:FV113G1_12600 or fva:FV113G1_18320.
- Creatine + H2O -> Urea + Sarcosine in the cytosol. Creatine amidinohydrolase (EC 3.5.3.3), encoded by apm:HIMB5_00002710.
- O2 + Sarcosine + H2O -> H2O2 + Formaldehyde + Glycine in the cytosol. SARCOX-RXN (EC 1.5.3.1), encoded by ctc:CTC_02435.
- Cystathionine + H2O -> NH3 + L-Cysteine + 2-Oxobutyrate in the cytosol. L-Cystathionine Cysteine-Lyase (Deaminating; 2-Oxobutanoate-Forming) (EC 4.4.1.1), no gene assigned.

Genes: mlo:mlr6093, bprs:CK3_07620, ful:C4N20_02325, cfm:BJL90_04765, ctc:CTC_02435, fva:FV113G1_14670, fva:FV113G1_16210, ful:C4N20_04150, kci:CKCE_0405, fva:FV113G1_16250, ful:C4N20_04155, fva:FV113G1_16240, fva:FV113G1_08700, ful:C4N20_03180, fva:FV113G1_12790, vsh:BSZ05_20300, fva:FV113G1_00120, fva:FV113G1_12600, fva:FV113G1_18320, fva:FV113G1_16230, fva:FV113G1_26480, apm:HIMB5_00002710, fva:FV113G1_16220, halu:HUG12_08345, ful:C4N20_09855, pcl:Pcal_1612

Subsystem: Glycine, serine and threonine metabolism